A KEGG organism pathway
Organism: Bradyrhizobium brasilense 5G1B (Prokaryotes > Bacteria > Alphaproteobacteria > Bradyrhizobium)
The steps and any description are KEGG's general ones. This genome's genes are matched to them by orthology.

## Genes
QA635_09420: WecB/TagA/CpsF family glycosyltransferase [K25886]
cysE (QA635_17530): serine O-acetyltransferase [K00640; EC 2.3.1.30]
QA635_37160: serine acetyltransferase [K00640; EC 2.3.1.30]

This pathway is Exopolysaccharide biosynthesis - Bradyrhizobium brasilense 5G1B.
KEGG pathway baut00543
Class: Metabolism > Glycan biosynthesis and metabolism

Extracellular polysaccharides or exopolysaccharides (EPS) are diverse macromolecules synthesized by microorganisms and secreted into the surrounding environment. Major parts of biofilms for bacterial communities are formed by exopolysaccharides, such as colonic acid, alginate, Psl polysaccharide, poly-N-acetyl-glucosamine and vibrio polysaccharide. Other examples of EPSs include amylovoran and stewartan in plant-pathogenic bacteria, as well as industrially used xanthan.
